A KEGG organism pathway
Organism: Tetragenococcus halophilus YJ1 (Prokaryotes > Bacteria > Bacilli > Tetragenococcus)
Genes are placed on KEGG's reference pathway by orthology. The organism may not use every step.

[Reactions]
  L-Aspartate => 4-Phospho-L-aspartate. ATP + L-Aspartate <=> ADP + 4-Phospho-L-aspartate (R00480, EC 2.7.2.4). Catalysed by aspartate kinase: GLW17_03620.
  Pyruvate + L-Aspartate 4-semialdehyde => (2S,4S)-4-Hydroxy-2,3,4,5-tetrahydrodipicolinate. L-Aspartate 4-semialdehyde + Pyruvate <=> (2S,4S)-4-Hydroxy-2,3,4,5-tetrahydrodipicolinate + H2O (R10147, EC 4.3.3.7). Catalysed by 4-hydroxy-tetrahydrodipicolinate synthase: GLW17_09460.
  (2S,4S)-4-Hydroxy-2,3,4,5-tetrahydrodipicolinate => 2,3,4,5-Tetrahydrodipicolinate. 2,3,4,5-Tetrahydrodipicolinate + NAD+ + H2O <=> (2S,4S)-4-Hydroxy-2,3,4,5-tetrahydrodipicolinate + NADH + H+ (R04198, EC 1.17.1.8). Catalysed by 4-hydroxy-tetrahydrodipicolinate reductase: GLW17_09455.
  (2S,4S)-4-Hydroxy-2,3,4,5-tetrahydrodipicolinate => 2,3,4,5-Tetrahydrodipicolinate. 2,3,4,5-Tetrahydrodipicolinate + NADP+ + H2O <=> (2S,4S)-4-Hydroxy-2,3,4,5-tetrahydrodipicolinate + NADPH + H+ (R04199, EC 1.17.1.8). Catalysed by 4-hydroxy-tetrahydrodipicolinate reductase: GLW17_09455.

[Other genes on the map]
  GLW17_05420: aspartate-semialdehyde dehydrogenase [K00133; EC 1.2.1.11]

Name of this pathway: Monobactam biosynthesis - Tetragenococcus halophilus YJ1
KEGG pathway tey00261
Class: Metabolism > Biosynthesis of other secondary metabolites
